One subsystem of C2R02 (sirno/niche_expansion_data), a genome-scale metabolic model of an organism or community that the file does not name: 3 reactions and 2 genes.
The model file names no subsystems; reactions are grouped by the subsystem or pathway that their identifiers have in BiGG, VMH, KEGG or MetaCyc, so a group may be only a fragment of its pathway.

1. Acetyl-CoA synthase (propionate), EC 6.2.1.17
   ATP + Coenzyme A + Propionate (n-C3:0) -> AMP + Propanoyl-CoA + Diphosphate  (cytosol)
   Genes: SEED_fig_6666666_304726_peg_3044

2. Propionyl-CoA carboxylase, EC 6.4.1.3
   ATP + Bicarbonate + Propanoyl-CoA -> ADP + H+ + (S)-Methylmalonyl-CoA + Phosphate  (cytosol)

3. (S)-Methylmalonate semialdehyde:NAD+ oxidoreductase (CoA-propanoylating), EC 1.2.1.27
   Coenzyme A + Nicotinamide adenine dinucleotide + (S)-Methylmalonate semialdehyde -> CO2 + Nicotinamide adenine dinucleotide - reduced + Propanoyl-CoA  (cytosol)
   Genes: SEED_fig_6666666_304726_peg_445

Subsystem: Propanoate metabolism